One subsystem of EMBL GEMs Bacillus cereus ATCC 14579, a genome-scale metabolic model of Bacillus cereus ATCC 14579: 3 reactions and 1 gene.
The model file names no subsystems; reactions are grouped by the subsystem or pathway that their identifiers have in BiGG, VMH, KEGG or MetaCyc, so a group may be only a fragment of its pathway.

- O2 + 3-4-Dihydroxyphenylacetate -> H+ + 2-Hydroxy-5-carboxymethylmuconate-Semialdehyde in the cytosol. 3 4 dihydroxyphenylacetate 2 3 dioxygenase (EC 1.13.11.15), no gene assigned.
- H2O + NAD+ + 2-Hydroxy-5-carboxymethylmuconate-Semialdehyde -> 2 H+ + NADH + 5-Carboxymethyl-2-hydroxymuconate in the cytosol. 4 carboxy 2 hydroxymuconate 6 semialdehyde dehydrogenase (EC 1.2.1.60), no gene assigned.
- H+ + 5-Carboxy-2-oxohept-3-enedioate -> CO2 + 2-Hydroxyhepta-2-4-dienedioate in the cytosol. 5 carboxy 2 oxohept 3 enedioate decarboxylation, encoded by NP_830933.1.

Subsystem: 4 hydroxyphenylacetate catabolism